AGORA2 Escherichia coli KTE98: Inositol phosphate metabolism
Organism: Escherichia coli KTE98
11 reactions and 9 genes.

1. 1-Phosphatidyl-1D-Myo-Inositol-3, 4-Bisphosphate 4-Phosphohydrolase, EC 3.1.3.66
   H2O + 1-phosphatidyl-1D-myo-inositol 3,4-bisphosphate(5-) => 1-phosphatidyl-1D-myo-inositol 3-phosphate(3-) + phosphate  (cytosol)
   Genes: A1WI_RS22450
   Rhea 17196; KEGG R07299

2. Inositol-1, 4, 5-Trisphosphate 3-Kinase
   ATP + 1D-myo-inositol 1,4,5-trisphosphate(6-) => ADP + H+ + 1D-myo-inositol 1,3,4,5-tetrakisphosphate(8-)  (cytosol)
   Genes: WP_000570527.1 or A1WI_RS09315
   MetaNetX MNXR101564

3. Inositol-1, 3, 4, 5-Trisphosphate 5-Phosphatase
   H2O + 1D-myo-inositol 1,3,4,5-tetrakisphosphate(8-) => 1D-myo-inositol 1,3,4-trisphosphate(6-) + phosphate  (cytosol)
   Genes: WP_000589448.1
   MetaNetX MNXR100889

4. Inositol-1, 4, 5-Trisphosphate 5-Phosphatase
   H2O + 1D-myo-inositol 1,4,5-trisphosphate(6-) => (1R,2R,3R,4R,5R,6S)-2,3,5,6-tetrahydroxy-4-(phosphonatooxy)cyclohexyl phosphate + phosphate  (cytosol)
   Genes: WP_000589448.1
   MetaNetX MNXR101565

5. Myo-Inositol 1-Phosphatase, EC 3.1.3.25
   H2O + 1D-myo-inositol 1-phosphate(2-) => myo-inositol + phosphate  (cytosol)
   Genes: A1WI_RS11465
   Rhea 27673; KEGG R01185; MetaNetX MNXR101570

6. Inositol-3, 4-Bisphosphate 4-Phosphatase, EC 3.1.3.66
   H2O + 1D-myo-Inositol 3,4-bisphosphate => 1D-myo-inositol 3-phosphate(2-) + phosphate  (cytosol)
   Genes: A1WI_RS22450
   MetaNetX MNXR100776

7. Myo-Inositol 3-Phosphatase, EC 3.1.3.25
   H2O + 1D-myo-inositol 3-phosphate(2-) => myo-inositol + phosphate  (cytosol)
   Genes: A1WI_RS11465
   Rhea 30742; KEGG R01187; MetaNetX MNXR101574

8. Myo-Inositol 4-Phosphatase, EC 3.1.3.25
   H2O + 1D-myo-inositol 4-phosphate(2-) => myo-inositol + phosphate  (cytosol)
   Genes: A1WI_RS11465
   Rhea 30738; KEGG R01186; MetaNetX MNXR101579

9. myo-Inositol-hexakisphosphate 6-phosphohydrolase
   H2O + myo-inositol hexakisphosphate(12-) <=> myo-inositol 1,3,4,5,6-pentakisphosphate(10-) + phosphate  (cytosol)
   Genes: A1WI_RS21555 or WP_016242722.1

10. Phosphatidylinositol-3,4,5-trisphosphate 3-phosphohydrolase
   H2O + 1-phosphatidyl-1D-myo-inositol 3,4,5-trisphosphate(7-) <=> phosphatidylinositol 4,5-bisphosphate + phosphate  (cytosol)
   Genes: WP_000949113.1

11. ATP:1-phosphatidyl-1D-myo-inositol-4-phosphate 5-phosphotransferase
   ATP + 1-phosphatidyl-1D-myo-inositol 4-phosphate(3-) <=> ADP + H+ + phosphatidylinositol 4,5-bisphosphate  (cytosol)
   Genes: WP_000818618.1